One subsystem of 1951596.0 (lanl/friendlyNets), a genome-scale metabolic model of Clostridiales bacterium UBA643: 9 reactions and 11 genes.
The model file names no subsystems; reactions are grouped by the subsystem or pathway that their identifiers have in BiGG, VMH, KEGG or MetaCyc, so a group may be only a fragment of its pathway.

reaction | equation | compartment | EC | gene rule | PMID
ATP:2-dehydro-3-deoxy-D-gluconate 6-phosphotransferase | 2-keto-3-deoxygluconate + ATP -> 2-Keto-3-deoxy-6-phosphogluconate + ADP + H+ | cytosol | 2.7.1.178, 2.7.1.45 | NLM08250.1 | -
2-Deoxy-D-ribose 1-phosphate 1,5-phosphomutase | deoxyribose-1-phosphate <-> deoxyribose-5-phosphate | cytosol | 5.4.2.7 | NLM08516.1 | -
2-deoxy-D-ribose-5-phosphate acetaldehyde-lyase (D-glyceraldehyde-3-phosphate-forming) | deoxyribose-5-phosphate <-> Acetaldehyde + Glyceraldehyde3-phosphate | cytosol | 4.1.2.4 | NLM08272.1 or NLM08972.1 | -
Sedoheptulose-7-phosphate:D-glyceraldehyde-3-phosphate glycolaldehyde transferase | Sedoheptulose7-phosphate + Glyceraldehyde3-phosphate <-> ribose-5-phosphate + D-Xylulose5-phosphate | cytosol | 2.2.1.1 | NLM08767.1 or NLM08149.1 or NLM08768.1 or NLM08148.1 | -
D-ribose-5-phosphate aldose-ketose-isomerase | ribose-5-phosphate <-> D-Ribulose5-phosphate | cytosol | 5.3.1.6 | NLM07343.1 | -
D-Ribulose-5-phosphate 3-epimerase | D-Ribulose5-phosphate <-> D-Xylulose5-phosphate | cytosol | 5.1.3.1 | NLM07483.1 | -
ATP:D-ribose-5-phosphate diphosphotransferase | ATP + ribose-5-phosphate <-> AMP + H+ + PRPP | cytosol | 2.7.6.1 | NLM09032.1 | -
D-Ribose 1,5-phosphomutase | Ribose 1-phosphate <-> ribose-5-phosphate | cytosol | 5.4.2.2, 5.4.2.7 | NLM08516.1 | -
sedoheptulose-7-phosphate:D-glyceraldehyde-3-phosphate glyceronetransferase | D-fructose-6-phosphate + D-Erythrose4-phosphate -> Glyceraldehyde3-phosphate + Sedoheptulose7-phosphate | cytosol | 2.2.1.2 | - | -

Subsystem: Pentose phosphate pathway